Glyoxylate and dicarboxylate metabolism in Rhodopseudomonas palustris CGA009
Subsystem of KBase model GCF_000195775.1, a genome-scale metabolic model of Rhodopseudomonas palustris CGA009. It holds 17 reactions and 20 genes.
The model file names no subsystems; reactions are grouped by the subsystem or pathway that their identifiers have in BiGG, VMH, KEGG or MetaCyc, so a group may be only a fragment of its pathway.

1. (R)-Glycerate:NAD+ oxidoreductase (rxn01280_c0), EC 1.1.1.60
   NAD + Glycerate ⇌ NADH + H+ + Tartronate semialdehyde  (cytosol)
   Genes: TX73_RS12510 and TX73_RS10080
   KEGG R01745

2. hydroxypyruvate aldose-ketose-isomerase (rxn01015_c0), EC 5.3.1.22
   Hydroxypyruvate ⇌ Tartronate semialdehyde  (cytosol)
   Genes: TX73_RS08945
   KEGG R01394

3. (R)-Glycerate:NADP+ oxidoreductase (rxn01281_c0), EC 1.1.1.60
   NADP + Glycerate ⇌ NADPH + H+ + Tartronate semialdehyde  (cytosol)
   Genes: TX73_RS12510 and TX73_RS10080
   KEGG R01747

4. isocitrate glyoxylate-lyase (succinate-forming) (rxn00336_c0), EC 4.1.3.1
   Isocitrate ⇌ Succinate + Glyoxalate  (cytosol)
   Genes: TX73_RS22410
   KEGG R00479

5. Glycolate:NADP+ oxidoreductase (rxn00324_c0), EC 1.1.1.26, 1.1.1.79
   NADP + Glycolate ⇌ NADPH + Glyoxalate + H+  (cytosol)
   Genes: TX73_RS02190
   KEGG R00465

6. Glycolate:NAD+ oxidoreductase (rxn00512_c0), EC 1.1.1.26, 1.1.1.29, 1.1.99.14
   NAD + Glycolate ⇌ NADH + Glyoxalate + H+  (cytosol)
   Genes: TX73_RS02190
   KEGG R00717

7. aldehyde dehydrogenase (glyoxylate, NAD) (rxn05734_c0)
   H2O + NAD + Glyoxalate ⇌ NADH + 2 H+ + Oxalate  (cytosol)
   Genes: TX73_RS06160 and TX73_RS10970 and TX73_RS08610

8. (R)-3-Hydroxybutanoyl-CoA:NADP+ oxidoreductase (rxn01453_c0), EC 1.1.1.36
   NADP + (R)-3-Hydroxybutanoyl-CoA ⇌ NADPH + H+ + Acetoacetyl-CoA  (cytosol)
   Genes: TX73_RS02755
   KEGG R01977

9. hydrogen-peroxide:hydrogen-peroxide oxidoreductase (rxn00006_c0), EC 1.11.1.21, 1.11.1.6
   2 H2O2 → 2 H2O + O2  (cytosol)
   Genes: TX73_RS16890 and TX73_RS02225
   KEGG R00009

10. tartrate dehydrogenase (rxn04143_c0), EC 1.1.1.93
   NAD + Tartrate ⇌ NADH + H+ + Oxaloglycolate  (cytosol)
   Genes: TX73_RS08890
   KEGG R06180

11. meso-Tartaric acid:NAD+ oxidoreductase (rxn01847_c0), EC 1.1.1.93
   NAD + meso-Tartrate ⇌ NADH + H+ + Oxaloglycolate  (cytosol)
   Genes: TX73_RS08890
   KEGG R02545

12. 10-Formyltetrahydrofolate amidohydrolase (rxn00691_c0), EC 3.5.1.10
   H2O + 10-Formyltetrahydrofolate → Formate + H+ + Tetrahydrofolate  (cytosol)
   Genes: TX73_RS20560
   KEGG R00944

13. Formate:NAD+ oxidoreductase (rxn00371_c0), EC 1.17.1.9, 1.2.1.2
   NAD + Formate → NADH + CO2  (cytosol)
   Genes: TX73_RS01970 or TX73_RS21580 or TX73_RS03790
   KEGG R00519

14. L-Glutamate:ferredoxin oxidoreductase (transaminating) (rxn12822_c0), EC 1.4.7.1
   2 L-Glutamate + 2 Oxidizedferredoxin ⇌ 2-Oxoglutarate + L-Glutamine + 2 H+ + 2 Reducedferredoxin  (cytosol)
   Genes: TX73_RS02445
   KEGG R00021

15. 2-Phosphoglycolate phosphohydrolase (rxn00980_c0), EC 3.1.3.18
   H2O + 2-Phosphoglycolate → Phosphate + Glycolate  (cytosol)
   Genes: TX73_RS18125 and TX73_RS10115
   KEGG R01334

16. Glycolate:oxygen 2-oxidoreductase (rxn00333_c0), EC 1.1.3.15
   O2 + Glycolate → H2O2 + Glyoxalate  (cytosol)
   Genes: TX73_RS05770
   KEGG R00475

17. glycolaldehyde:NAD+ oxidoreductase (rxn00979_c0), EC 1.2.1.21
   H2O + NAD + Glycolaldehyde → NADH + 2 H+ + Glycolate  (cytosol)
   KEGG R01333